Pathway: Arginine biosynthesis - Sphingobium indicum B90A
KEGG pathway sinb00220
Organism: Sphingobium indicum B90A (Prokaryotes > Bacteria > Alphaproteobacteria > Sphingobium)
The steps and any description are KEGG's general ones. This genome's genes are matched to them by orthology.
Class: Metabolism > Amino acid metabolism

Ornithine biosynthesis, glutamate => ornithine (module M00028, complete in this genome)
1) L-Glutamate => N-Acetyl-L-glutamate. Acetyl-CoA + L-Glutamate <=> CoA + N-Acetyl-L-glutamate (R00259, EC 2.3.1.1). Catalysed by glutamate N-acetyltransferase / amino-acid N-acetyltransferase: SIDU_06360.
2) N-Acetyl-L-glutamate => N-Acetyl-L-glutamate 5-phosphate. ATP + N-Acetyl-L-glutamate <=> ADP + N-Acetyl-L-glutamate 5-phosphate (R02649, EC 2.7.2.8). Catalysed by acetylglutamate kinase: SIDU_10355.
3) N-Acetyl-L-glutamate 5-phosphate => N-Acetyl-L-glutamate 5-semialdehyde. N-Acetyl-L-glutamate 5-semialdehyde + Orthophosphate + NADP+ <=> N-Acetyl-L-glutamate 5-phosphate + NADPH + H+ (R03443, EC 1.2.1.38). Catalysed by N-acetyl-gamma-glutamyl-phosphate reductase: SIDU_07980.
4) N-Acetyl-L-glutamate 5-semialdehyde => N-Acetylornithine. N-Acetylornithine + 2-Oxoglutarate <=> N-Acetyl-L-glutamate 5-semialdehyde + L-Glutamate (R02283, EC 2.6.1.11). Catalysed by acetylornithine/N-succinyldiaminopimelate aminotransferase: SIDU_12525.
5) N-Acetylornithine <=> L-Ornithine. N-Acetylornithine + L-Glutamate <=> L-Ornithine + N-Acetyl-L-glutamate (R02282, EC 2.3.1.35). Catalysed by glutamate N-acetyltransferase / amino-acid N-acetyltransferase: SIDU_06360.

Arginine biosynthesis, ornithine => arginine (module M00844, complete in this genome)
1) Carbamoyl phosphate + L-Ornithine => L-Citrulline. Carbamoyl phosphate + L-Ornithine <=> Orthophosphate + L-Citrulline (R01398, EC 2.1.3.3). Catalysed by ornithine carbamoyltransferase: SIDU_12520.
2) L-Citrulline + L-Aspartate => N-(L-Arginino)succinate. ATP + L-Citrulline + L-Aspartate <=> AMP + Diphosphate + N-(L-Arginino)succinate (R01954, EC 6.3.4.5). Catalysed by argininosuccinate synthase: SIDU_12760.
3) N-(L-Arginino)succinate => L-Arginine + Fumarate. N-(L-Arginino)succinate <=> Fumarate + L-Arginine (R01086, EC 4.3.2.1). Catalysed by argininosuccinate lyase: SIDU_00515.

Ornithine-ammonia cycle (module M00978, partly present)
1) Ammonia => L-Glutamine. ATP + L-Glutamate + Ammonia <=> ADP + Orthophosphate + L-Glutamine (R00253, EC 6.3.1.2). Catalysed by glutamine synthetase: glnA (SIDU_05240).
2) L-Glutamine => Carbamoyl phosphate. 2 ATP + L-Glutamine + HCO3- + H2O <=> 2 ADP + Orthophosphate + L-Glutamate + Carbamoyl phosphate (R00575, EC 6.3.5.5). Catalysed by carbamoyl-phosphate synthase large subunit: SIDU_07405, SIDU_16020; carbamoyl-phosphate synthase small subunit: SIDU_07420.
3) Carbamoyl phosphate => L-Citrulline. Reaction R01398 (SIDU_12520), as in step 1 of module M00844.
4) L-Citrulline => N-(L-Arginino)succinate. Reaction R01954 (SIDU_12760), as in step 2 of module M00844.
5) N-(L-Arginino)succinate => L-Arginine. Reaction R01086 (SIDU_00515), as in step 3 of module M00844.
6) L-Arginine => CO2 + Ammonia. Reaction R13308. No gene is listed for this step.

Further reactions
* L-Glutamate <=> Ammonia. L-Glutamate + NAD+ + H2O <=> 2-Oxoglutarate + Ammonia + NADH + H+ (R00243, EC 1.4.1.2). Catalysed by glutamate dehydrogenase: SIDU_09490.
* L-Glutamate <=> Ammonia. L-Glutamate + NADP+ + H2O <=> 2-Oxoglutarate + Ammonia + NADPH + H+ (R00248, EC 1.4.1.4). Catalysed by glutamate dehydrogenase (NADP+): SIDU_01900.
* L-Glutamine => Ammonia. L-Glutamine + H2O <=> L-Glutamate + Ammonia (R00256, EC 3.5.1.2, 6.3.5.5). Catalysed by glutaminase: SIDU_04575; carbamoyl-phosphate synthase large subunit: SIDU_07405, SIDU_16020; carbamoyl-phosphate synthase small subunit: SIDU_07420; phosphoribosylformylglycinamidine synthase subunit PurQ / glutaminase: SIDU_07255.
* Urea => Ammonia + HCO3-. Urea + 2 H2O <=> HCO3- + 2 Ammonia (R13420, EC 3.5.1.5). Catalysed by urease subunit alpha: ureC (SIDU_09350); urease subunit beta: ureB (SIDU_09345); urease subunit gamma: ureA (SIDU_09340).
* 2-Oxoglutarate => L-Glutamate. L-Aspartate + 2-Oxoglutarate <=> Oxaloacetate + L-Glutamate (R00355, EC 2.6.1.1). Catalysed by aspartate aminotransferase: SIDU_09745.

Modules complete in this genome
* Ornithine biosynthesis, glutamate => ornithine (M00028)
* Arginine biosynthesis, ornithine => arginine (M00844)
